A KEGG organism pathway
Organism: Helicobacter pylori HPAG1 (Prokaryotes > Bacteria > Campylobacterota > Helicobacter)
The steps and any description are KEGG's general ones. This genome's genes are matched to them by orthology.

## Reaction sequence 1
1) GDP-mannose => GDP-4-dehydro-6-deoxy-D-mannose. GDP-mannose <=> GDP-4-dehydro-6-deoxy-D-mannose + H2O (R00888, EC 4.2.1.47). Catalysed by GDPmannose 4,6-dehydratase: HPAG1_0041.
2) GDP-4-dehydro-6-deoxy-D-mannose => GDP-L-fucose. GDP-L-fucose + NADP+ <=> GDP-4-dehydro-6-deoxy-D-mannose + NADPH + H+ (R05692, EC 1.1.1.271). Catalysed by GDP-L-fucose synthase: HPAG1_0042.

## Reaction sequence 2 (genes listed for only part of it)
1) D-Mannose => D-Mannose 6-phosphate. Reaction R01326. No gene is listed for this step.
2) D-Mannose 6-phosphate <=> D-Mannose 1-phosphate (R01818, EC 5.4.2.8). Catalysed by phosphomannomutase / phosphoglucomutase: HPAG1_1219.
3) D-Mannose 1-phosphate => GDP-mannose. GTP + D-Mannose 1-phosphate <=> Diphosphate + GDP-mannose (R00885, EC 2.7.7.13). Catalysed by mannose-1-phosphate guanylyltransferase: HPAG1_0040.

## Further reactions
* D-Fructose 1,6-bisphosphate => D-Fructose 6-phosphate. D-Fructose 1,6-bisphosphate + H2O <=> D-Fructose 6-phosphate + Orthophosphate (R00762, EC 3.1.3.11). Catalysed by fructose-1,6-bisphosphatase I: HPAG1_1483.
* D-Fructose 1,6-bisphosphate <=> D-Glyceraldehyde 3-phosphate. D-Fructose 1,6-bisphosphate <=> Glycerone phosphate + D-Glyceraldehyde 3-phosphate (R01068, EC 4.1.2.13). Catalysed by fructose-bisphosphate aldolase, class II: HPAG1_0172.
* D-Glyceraldehyde 3-phosphate <=> Glycerone phosphate (R01015, EC 5.3.1.1). Catalysed by triosephosphate isomerase (TIM): HPAG1_0188.
* D-Fructose 1-phosphate <=> Glycerone phosphate + D-Glyceraldehyde (R02568, EC 4.1.2.13). Catalysed by fructose-bisphosphate aldolase, class II: HPAG1_0172.
* L-Fuculose 1-phosphate => (S)-Lactaldehyde + Glycerone phosphate. L-Fuculose 1-phosphate <=> Glycerone phosphate + (S)-Lactaldehyde (R02262, EC 4.1.2.17). Catalysed by L-fuculose-phosphate aldolase: HPAG1_0112.
* D-Allose 6-phosphate <=> D-Allulose 6-phosphate (R09030, EC 5.3.1.6). Catalysed by ribose 5-phosphate isomerase B: HPAG1_0553.

This pathway is Fructose and mannose metabolism - Helicobacter pylori HPAG1.
KEGG pathway hpa00051
Class: Metabolism > Carbohydrate metabolism

## Modules complete in this genome
* GDP-L-Fuc biosynthesis, GDP-Man => GDP-L-Fuc (M01016)
